# Base excision repair - Enterobacter sp. ODB01
KEGG pathway end03410
Organism: Enterobacter sp. ODB01 (Prokaryotes > Bacteria > Enterobacteria > Enterobacter)
Derived from the reference map by orthology, which does not show that the pathway is active here.
Class: Genetic Information Processing > Replication and repair

Base excision repair (BER) is the predominant DNA damage repair pathway for the processing of small base lesions, derived from oxidation and alkylation damages. BER is normally defined as DNA repair initiated by lesion-specific DNA glycosylases and completed by either of the two sub-pathways: short-patch BER where only one nucleotide is replaced and long-patch BER where 2-13 nucleotides are replaced. Each sub-pathway of BER relies on the formation of protein complexes that assemble at the site of the DNA lesion and facilitate repair in a coordinated fashion. This process of complex formation appears to provide an increase in specificity and efficiency to the BER pathway, thereby facilitating the maintenance of genome integrity by preventing the accumulation of highly toxic repair intermediates.

## Genes
A4308_14350: endonuclease III [K10773; EC 3.2.2.-, 4.2.99.18]
A4308_21435: uracil-DNA glycosylase [K03648; EC 3.2.2.27]
A4308_03305: A/G-specific adenine glycosylase [K03575; EC 3.2.2.31]
A4308_07695: DNA-formamidopyrimidine glycosylase [K10563; EC 3.2.2.23, 4.2.99.18]
A4308_10325: endonuclease VIII [K05522; EC 3.2.2.-, 4.2.99.18]
A4308_19435: DNA-3-methyladenine glycosylase 2 [K01247; EC 3.2.2.21]
A4308_08065: 3-methyladenine DNA glycosylase [K01246; EC 3.2.2.20]
A4308_03775: mismatch-specific DNA-glycosylase [K03649; EC 3.2.2.28]
A4308_13695: exodeoxyribonuclease III [K01142; EC 3.1.11.2]
A4308_19755: deoxyribonuclease IV [K01151; EC 3.1.21.2]
A4308_06960: DNA polymerase I [K02335; EC 2.7.7.7]
A4308_02930: single-stranded-DNA-specific exonuclease RecJ [K07462; EC 3.1.-.-]
ligB (A4308_07640): DNA ligase B [K01972; EC 6.5.1.2]
ligA (A4308_20710): DNA ligase (NAD(+)) LigA [K01972; EC 6.5.1.2]
